One subsystem of Path2Models BMID000000140820, a genome-scale metabolic model of Coxiella burnetii (strain CbuK_Q154): 1 reaction and 2 genes.
The model assigns no subsystems; reactions are grouped by the KEGG pathway of their KEGG reaction, so a group may be only a fragment of its pathway. Arrows are two-way because the pipeline did not curate directions.

1. retinyl-palmitate palmitohydrolase, EC 3.1.1.-, 3.1.1.1, 3.1.1.13, 3.1.1.21, 3.1.1.3, 3.1.1.64
   H2O + all-trans-retinyl palmitate <=> H(+) + palmitate + all-trans-retinol  (intracellular)
   Genes: MetaCyc_GHWU_835_MONOMER or MetaCyc_GHWU_2021_MONOMER
   KEGG R02368

Genes: MetaCyc_GHWU_835_MONOMER, MetaCyc_GHWU_2021_MONOMER

Subsystem: Retinol metabolism